Glyoxylate Metabolism in an organism or community that the file does not name
Subsystem of SRR9274701.asm1 (Gibbons-Lab/2021_microbiome_course_data), a genome-scale metabolic model of an organism or community that the file does not name. It holds 4 reactions and 3 genes.
The model file names no subsystems; reactions are grouped by the subsystem or pathway that their identifiers have in BiGG, VMH, KEGG or MetaCyc, so a group may be only a fragment of its pathway.

1. Dehydroglycine Hydratase (DHGLYH)
   Dehydroglycine + H2O + H+ -> Glyoxylate + Ammonium  (cytosol)
   Genes: none (spontaneous)

2. Glycolate dehydrogenase (NAD) (GLYCLTDx), EC 1.1.1.26, 1.1.1.29, 1.1.1.79
   Glyoxylate + H+ + NADH -> Glycolate + NAD+  (cytosol)
   Genes: k141_33_70 or k141_3_162

3. Glycolate dehydrogenase (NADP) (GLYCLTDy), EC 1.1.1.79
   Glyoxylate + H+ + NADPH -> Glycolate + NADP+  (cytosol)
   Genes: k141_33_70

4. Glycerate kinase (GLYCK), EC 2.7.1.31
   ATP + (R)-Glycerate -> 3-Phospho-D-glycerate + ADP + H+  (cytosol)
   Genes: k141_38_92

Genes: k141_38_92, k141_33_70, k141_3_162